Achromobacter xylosoxidans GCA_016403305.1 (cristalzucsd/Achromobacter_xylosoxidans): Inorganic Ion Transport and Metabolism
Organism: Achromobacter xylosoxidans
78 reactions and 57 genes.
The model file names no subsystems; reactions are grouped by the subsystem or pathway that their identifiers have in BiGG, VMH, KEGG or MetaCyc, so a group may be only a fragment of its pathway.

1. Hydrogen sulfide oxidation
   2 O2 + Hydrogen sulfide => 2 H+ + Sulfate  (cytoplasm)

2. O2 transport via diffusion (periplasm)
   O2 [periplasm] <=> O2 [cytoplasm]
   Genes: none (spontaneous)

3. Enterochelin transport (secretion periplasm)
   H+ [periplasm] + Enterochelin [periplasm] => H+ [cytoplasm] + Enterochelin [extracellular]
   Genes: G_QQE55924__46__1

4. Enterobactin Fe(III) binding (spontaneous)
   Iron (Fe3+) + Enterochelin => Fe-enterobactin  (extracellular)
   Genes: none (spontaneous)

5. NO transport (diffusion)
   Nitric oxide [periplasm] <=> Nitric oxide [cytoplasm]
   Genes: none (spontaneous)

6. Nitrious oxide transport (diffusion)
   Nitrous oxide [periplasm] <=> Nitrous oxide [cytoplasm]
   Genes: none (spontaneous)

7. Ferrichrome Fe(III)-loading reaction (spontaneous)
   Ferrichrome minus Fe(III) + Iron (Fe3+) => Ferrichrome  (extracellular)
   Genes: none (spontaneous)

8. Aerobactin Fe-loading reaction (spontaneous)
   Aerobactin minus Fe3 + Iron (Fe3+) => Aerobactin  (extracellular)
   Genes: none (spontaneous)

9. Ferroxamine Fe3-loading reaction (spontaneous)
   Iron (Fe3+) + Ferroxamine minus Fe(3) => Generic ferrioxamine-Fe-III  (extracellular)
   Genes: none (spontaneous)

10. Fe(III) hydroxamate Fe-loading reaction (spontaneaous)
   Iron (Fe3+) + Fe(III)hydoxamate, unloaded => Fe(III)hydroxamate  (extracellular)
   Genes: none (spontaneous)

11. Coprogen Fe-loading reaction (spontaneaous)
   Coprogen unloaded (no Fe(III)) + Iron (Fe3+) => Coprogen  (extracellular)
   Genes: none (spontaneous)

12. Ammonia reversible transport (periplasm)
   Ammonium [periplasm] <=> Ammonium [cytoplasm]
   Genes: G_QQE57696__46__1

13. Nitrate transport in via nitrite antiport (periplasm)
   Nitrate [periplasm] + Nitrite [cytoplasm] => Nitrite [periplasm] + Nitrate [cytoplasm]
   Genes: G_QQE58633__46__1 or G_QQE58632__46__1

14. Tungstate transport via ABC system (periplasm), EC 3.6.3.55
   ATP [cytoplasm] + Tungstate [periplasm] + H2O [cytoplasm] => H+ [cytoplasm] + ADP [cytoplasm] + Phosphate [cytoplasm] + Tungstate [cytoplasm]
   Genes: G_QQE59945__46__1 and G_QQE59944__46__1 and G_QQE59943__46__1

15. Molybdate transport via ABC system (periplasm), EC 3.6.3.29
   ATP [cytoplasm] + Molybdate [periplasm] + H2O [cytoplasm] => H+ [cytoplasm] + ADP [cytoplasm] + Phosphate [cytoplasm] + Molybdate [cytoplasm]
   Genes: G_QQE59945__46__1 and G_QQE59944__46__1 and G_QQE59943__46__1

16. Magnesium (Mg+2) ABC transporter (ubtake, periplasm), EC 3.6.3.2
   ATP [cytoplasm] + Magnesium [periplasm] + H2O [cytoplasm] => H+ [cytoplasm] + Magnesium [cytoplasm] + ADP [cytoplasm] + Phosphate [cytoplasm]
   Genes: G_QQE56468__46__1

17. Magnesium (Mg+2) transport in/out via proton antiport (periplasm)
   2 H+ [cytoplasm] + Magnesium [periplasm] <=> 2 H+ [periplasm] + Magnesium [cytoplasm]

18. SO2 transport via diffusion (periplasm)
   Sulfur dioxide [periplasm] <=> Sulfur dioxide [cytoplasm]
   Genes: none (spontaneous)

19. Sulfate transport in via proton symport (periplasm to cytoplasm)
   H+ [periplasm] + Sulfate [periplasm] => H+ [cytoplasm] + Sulfate [cytoplasm]

20. Calcium / sodium antiporter (1:1)
   Sodium [periplasm] + Calcium [cytoplasm] <=> Calcium [periplasm] + Sodium [cytoplasm]

21. Magnesium (+2) transport in via diffusion
   Magnesium [periplasm] => Magnesium [cytoplasm]
   Genes: G_QQE56273__46__1

22. Chloride transport out via proton antiport (2:1) (periplasm)
   H+ [cytoplasm] + 2 Chloride [periplasm] => H+ [periplasm] + 2 Chloride [cytoplasm]
   Genes: G_QQE55433__46__1

23. Dicitrate Fe(III) binding (spontaneous)
   2 Citrate + Iron (Fe3+) => Fe(III)dicitrate  (extracellular)
   Genes: none (spontaneous)

24. Phosphate reversible transport via symport (periplasm)
   H+ [periplasm] + Phosphate [periplasm] => H+ [cytoplasm] + Phosphate [cytoplasm]
   Genes: G_QQE60204__46__1

25. Chloride ion transport in via diffusion (periplasm)
   Chloride [periplasm] => Chloride [cytoplasm]
   Genes: G_QQE55433__46__1

26. Phosphate export via facillated diffusion (periplasm)
   Phosphate [cytoplasm] => Phosphate [periplasm]
   Genes: G_QQE57157__46__1

27. Thiosulfate transport via ABC system (periplasm), EC 3.6.3.25
   ATP [cytoplasm] + H2O [cytoplasm] + Thiosulfate [periplasm] => H+ [cytoplasm] + ADP [cytoplasm] + Phosphate [cytoplasm] + Thiosulfate [cytoplasm]
   Genes: G_QQE57104__46__1

28. Sulfate transport via ABC system (periplasm), EC 3.6.3.25
   ATP [cytoplasm] + H2O [cytoplasm] + Sulfate [periplasm] => H+ [cytoplasm] + ADP [cytoplasm] + Phosphate [cytoplasm] + Sulfate [cytoplasm]
   Genes: G_QQE57104__46__1

29. Aminoalkylphosphonate N-acetyltransferase
   Acetyl-CoA + Aminomethylphosphonate => 2-N-acetamidomethylphosphonate + CoA  (cytoplasm)
   Genes: G_QQE58130__46__1

30. Ferric-dicitrate reductase via nadph
   2 Fe(III)dicitrate + NADPH => H+ + 2 Fe2+ + NADP+ + 4 Citrate  (cytoplasm)
   Genes: G_QQE54973__46__1

31. Iron (Fe+2) transport out via proton antiport (periplasm)
   H+ [periplasm] + Fe2+ [cytoplasm] => Fe2+ [periplasm] + H+ [cytoplasm]
   Genes: G_QQE58730__46__1

32. Ferroxidase, EC 1.16.3.1
   4 Fe2+ + 4 H+ + O2 => 2 H2O + 4 Iron (Fe3+)  (periplasm)
   Genes: G_QQE55594__46__1

33. Iron (III) transport via ABC system (periplasm to cytoplasm), EC 3.6.3.30
   ATP [cytoplasm] + H2O [cytoplasm] + Iron (Fe3+) [periplasm] => H+ [cytoplasm] + ADP [cytoplasm] + Phosphate [cytoplasm] + Iron (Fe3+) [cytoplasm]

34. Iron (II) transport in via proton symport (periplasm)
   Fe2+ [periplasm] + H+ [periplasm] => H+ [cytoplasm] + Fe2+ [cytoplasm]
   Genes: G_QQE59285__46__1

35. Iron (+2) transport in via permease (no H+)
   Fe2+ [periplasm] => Fe2+ [cytoplasm]
   Genes: G_QQE54754__46__1

36. Phosphate transport via ABC system (uptake, periplasm), EC 3.6.3.27
   ATP [cytoplasm] + H2O [cytoplasm] + Phosphate [periplasm] => H+ [cytoplasm] + ADP [cytoplasm] + 2 Phosphate [cytoplasm]
   Genes: G_QQE60090__46__1 and G_QQE60092__46__1 and G_QQE60091__46__1 and G_QQE60089__46__1

37. Sodium proton antiporter (H:NA is 2) (periplasm)
   2 H+ [periplasm] + Sodium [cytoplasm] => 2 H+ [cytoplasm] + Sodium [periplasm]
   Genes: G_QQE55206__46__1

38. Selenatenate transport via ABC system (periplasm)
   ATP [cytoplasm] + Selenate [periplasm] + H2O [cytoplasm] => H+ [cytoplasm] + ADP [cytoplasm] + Phosphate [cytoplasm] + Selenate [cytoplasm]
   Genes: G_QQE58521__46__1 or G_QQE60439__46__1

39. Cyanide sulfurtransferase (periplasmic), EC 2.8.1.1
   Hydrogen cyanide + Thiosulfate => Thiocyanate + H+ + Sulfite  (periplasm)
   Genes: G_QQE57161__46__1 or G_QQE58577__46__1

40. 23dhbsz3 Fe III transport via ABC system periplasm
   ATP [cytoplasm] + H2O [cytoplasm] + 2-3-dihydroxybenzoylserine trimer-Fe-III [periplasm] => H+ [cytoplasm] + ADP [cytoplasm] + Phosphate [cytoplasm] + 2-3-dihydroxybenzoylserine trimer-Fe-III [cytoplasm]
   Genes: G_QQE60320__46__1 and G_QQE58556__46__1 and G_QQE58555__46__1 and G_QQE60441__46__1

41. Fe(III)-(2,3-dihydroxybenzoylserine)3 reductase via NADPH
   NADPH + 2 2-3-dihydroxybenzoylserine trimer-Fe-III => 3 H+ + 2 Fe2+ + NADP+ + 2 2-3-dihydroxybenzoylserine trimer  (cytoplasm)
   Genes: G_QQE54973__46__1

42. Ferrichrome transport via ABC system (periplasm), EC 3.6.3.34
   ATP [cytoplasm] + Ferrichrome [periplasm] + H2O [cytoplasm] => H+ [cytoplasm] + ADP [cytoplasm] + Phosphate [cytoplasm] + Ferrichrome [cytoplasm]
   Genes: G_QQE60320__46__1 and G_QQE58556__46__1 and G_QQE58555__46__1

43. Copper (Cu +1) ABC transporter (periplasm), EC 3.6.3.54
   ATP [cytoplasm] + H2O [cytoplasm] + Cu+ [cytoplasm] => H+ [cytoplasm] + ADP [cytoplasm] + Phosphate [cytoplasm] + Cu+ [periplasm]
   Genes: G_QQE58230__46__1

44. Mercury (Hg+2) ABC transporter (periplasm)
   Mercury charged 2 [cytoplasm] + ATP [cytoplasm] + H2O [cytoplasm] => H+ [cytoplasm] + ADP [cytoplasm] + Phosphate [cytoplasm] + Mercury charged 2 [periplasm]
   Genes: G_QQE58230__46__1

45. Mercury (Hg+2) transport out via proton antiport (periplasm)
   H+ [periplasm] + Mercury charged 2 [cytoplasm] => H+ [cytoplasm] + Mercury charged 2 [periplasm]
   Genes: G_QQE58730__46__1

46. Fe-enterobactin transport via ABC system (periplasm), EC 3.6.3.34
   ATP [cytoplasm] + H2O [cytoplasm] + Fe-enterobactin [periplasm] => H+ [cytoplasm] + ADP [cytoplasm] + Phosphate [cytoplasm] + Fe-enterobactin [cytoplasm]
   Genes: (G_QQE60320__46__1 and G_QQE58556__46__1 and G_QQE58555__46__1) or G_QQE60441__46__1

47. Fe-enterobactin reduction via nadph
   NADPH + 2 Fe-enterobactin => H+ + 2 Fe2+ + NADP+ + 2 Enterochelin  (cytoplasm)
   Genes: G_QQE54973__46__1

48. FMNH2-dependent monooxygenase, EC 1.14.14.5
   O2 + Isethionic acid + Reduced FMN => H+ + Sulfite + H2O + FMN + Glycolaldehyde  (cytoplasm)
   Genes: G_QQE55758__46__1

49. FMNH2-dependent monooxygenase (ethanesulfonate)
   O2 + Reduced FMN + Ethanesulfonate => H+ + Sulfite + H2O + FMN + Acetaldehyde  (cytoplasm)
   Genes: G_QQE55758__46__1

50. FMNH2-dependent monooxygenase (butanesulfonate), EC 1.14.14.5
   O2 + Butanesulfonate + Reduced FMN => Butanal + H+ + Sulfite + H2O + FMN  (cytoplasm)
   Genes: G_QQE55758__46__1

51. FMNH2-dependent monooxygenase (sulfoacetate)
   O2 + Sulfoacetate + Reduced FMN => H+ + Sulfite + Glyoxylate + H2O + FMN  (cytoplasm)
   Genes: G_QQE55758__46__1

52. FMNH2-dependent monooxygenase (methanesulfonate), EC 1.14.14.34, 1.14.14.5
   O2 + Reduced FMN + Methanesulfonate => H+ + Formaldehyde + Sulfite + H2O + FMN  (cytoplasm)
   Genes: G_QQE55758__46__1

53. Silver transport out via proton antiport
   H+ [extracellular] + Silver [cytoplasm] => Silver [extracellular] + H+ [cytoplasm]
   Genes: G_QQE55265__46__1 and G_QQE55713__46__1 and G_QQE56731__46__1

54. Sodium transport out via proton antiport (cytoplasm to periplasm)
   H+ [periplasm] + Sodium [cytoplasm] => H+ [cytoplasm] + Sodium [periplasm]
   Genes: G_QQE59585__46__1

55. Calcium (Ca+2) transport out via proton antiport (periplasm)
   H+ [periplasm] + Calcium [cytoplasm] => Calcium [periplasm] + H+ [cytoplasm]
   Genes: G_QQE59585__46__1

56. Iron transport from ferric-dicitrate via ABC system (periplasm)
   ATP [cytoplasm] + H2O [cytoplasm] + Fe(III)dicitrate [periplasm] => H+ [cytoplasm] + ADP [cytoplasm] + Phosphate [cytoplasm] + Iron (Fe3+) [cytoplasm] + 2 Citrate [cytoplasm]
   Genes: G_QQE58556__46__1 and G_QQE60320__46__1

57. Ferric-dicitrate transport via ABC system (periplasm)
   ATP [cytoplasm] + H2O [cytoplasm] + Fe(III)hydroxamate [periplasm] => H+ [cytoplasm] + ADP [cytoplasm] + Phosphate [cytoplasm] + Fe(III)hydroxamate [cytoplasm]
   Genes: G_QQE60320__46__1 and G_QQE58556__46__1

58. Potassium transport in via proton symport (periplasm)
   H+ [periplasm] + Potassium [periplasm] => H+ [cytoplasm] + Potassium [cytoplasm]
   Genes: G_QQE55105__46__1 or G_QQE55106__46__1

59. Potassium transport out via proton antiport (periplasm)
   H+ [periplasm] + Potassium [cytoplasm] => H+ [cytoplasm] + Potassium [periplasm]
   Genes: G_QQE59585__46__1 or G_QQE56662__46__1

60. Potassium ABC transporter (periplasm), EC 3.6.3.10, 3.6.3.12
   ATP [cytoplasm] + H2O [cytoplasm] + Potassium [periplasm] => H+ [cytoplasm] + ADP [cytoplasm] + Phosphate [cytoplasm] + Potassium [cytoplasm]
   Genes: G_QQE56624__46__1 and G_QQE56625__46__1 and (G_QQE56626__46__1 or G_QQE56626__46__1)

61. Nickel transport via ABC system (uptake, periplasm), EC 3.6.3.24
   ATP [cytoplasm] + Nickel [periplasm] + H2O [cytoplasm] => H+ [cytoplasm] + Nickel [cytoplasm] + ADP [cytoplasm] + Phosphate [cytoplasm]
   Genes: (G_QQE56440__46__1 and G_QQE57682__46__1 and G_QQE54636__46__1 and G_QQE59402__46__1 and G_QQE56871__46__1) or G_QQE56468__46__1

62. Nickle (Ni+2) transport out via proton antiport (periplasm)
   Nickel [cytoplasm] + H+ [periplasm] => H+ [cytoplasm] + Nickel [periplasm]
   Genes: G_QQE58730__46__1 or G_QQE57006__46__1

63. Nickel (+2) transport in via permease (no H+)
   Nickel [periplasm] => Nickel [cytoplasm]
   Genes: G_QQE59692__46__1

64. Nickle (Ni+2) ABC transporter (periplasm), EC 3.6.3.24
   Nickel [cytoplasm] + ATP [cytoplasm] + H2O [cytoplasm] => H+ [cytoplasm] + ADP [cytoplasm] + Phosphate [cytoplasm] + Nickel [periplasm]
   Genes: G_QQE58230__46__1

65. Copper (Cu+2) ABC transporter (periplasm), EC 3.6.3.4
   ATP [cytoplasm] + Copper [cytoplasm] + H2O [cytoplasm] => Copper [periplasm] + H+ [cytoplasm] + ADP [cytoplasm] + Phosphate [cytoplasm]
   Genes: G_QQE58230__46__1 or G_QQE57948__46__1 or G_QQE59763__46__1 or G_QQE59919__46__1

66. Copper transport in via permease (no H+)
   Copper [periplasm] => Copper [cytoplasm]
   Genes: G_QQE54754__46__1

67. Cadmium (Cd+2) ABC transporter (periplasm), EC 3.6.3.46, 3.6.3.3
   Cadmium [cytoplasm] + ATP [cytoplasm] + H2O [cytoplasm] => H+ [cytoplasm] + Cadmium [periplasm] + ADP [cytoplasm] + Phosphate [cytoplasm]
   Genes: G_QQE57948__46__1 or G_QQE58230__46__1

68. Cadmium (+2) transport in via permease (no H+)
   Cadmium [periplasm] => Cadmium [cytoplasm]
   Genes: G_QQE54754__46__1

69. Cadmium (Cd+2) transport out via proton antiport (periplasm)
   Cadmium [cytoplasm] + H+ [periplasm] => H+ [cytoplasm] + Cadmium [periplasm]
   Genes: G_QQE57006__46__1

70. Zinc transport in via permease (no H+)
   Zinc [periplasm] => Zinc [cytoplasm]
   Genes: G_QQE54754__46__1

71. Zinc (Zn+2) ABC transporter, efflux (periplasm), EC 3.6.3.5
   Zinc [cytoplasm] + ATP [cytoplasm] + H2O [cytoplasm] => H+ [cytoplasm] + ADP [cytoplasm] + Phosphate [cytoplasm] + Zinc [periplasm]
   Genes: G_QQE58230__46__1

72. Zinc (Zn+2) transport via ABC system (periplasm), EC 3.6.3.5
   Zinc [periplasm] + ATP [cytoplasm] + H2O [cytoplasm] => H+ [cytoplasm] + ADP [cytoplasm] + Phosphate [cytoplasm] + Zinc [cytoplasm]
   Genes: G_QQE55258__46__1 and G_QQE55257__46__1 and G_QQE55259__46__1

73. Zinc (Zn+2) transport out via proton antiport (periplasm)
   H+ [periplasm] + Zinc [cytoplasm] => H+ [cytoplasm] + Zinc [periplasm]
   Genes: G_QQE57006__46__1

74. Cobalt transport in via permease (no H+)
   Co2+ [periplasm] => Co2+ [cytoplasm]
   Genes: G_QQE59692__46__1

75. Cobalt (Co+2) ABC transporter (periplasm)
   ATP [cytoplasm] + Co2+ [cytoplasm] + H2O [cytoplasm] => H+ [cytoplasm] + ADP [cytoplasm] + Phosphate [cytoplasm] + Co2+ [periplasm]
   Genes: G_QQE58230__46__1

76. Cobalt (Co+2) transport out via proton antiport (periplasm)
   H+ [periplasm] + Co2+ [cytoplasm] => H+ [cytoplasm] + Co2+ [periplasm]
   Genes: G_QQE57006__46__1

77. Manganese transport in via permease (no H+)
   Manganese [periplasm] => Manganese [cytoplasm]
   Genes: G_QQE54754__46__1

78. Manganese (Mn+2) transport out via proton antiport (periplasm)
   Manganese [cytoplasm] + H+ [periplasm] => H+ [cytoplasm] + Manganese [periplasm]
   Genes: G_QQE57006__46__1